Generic genome-scale metabolic model of Homo sapiens (QuantitativeBiology/ai-hackathon-humangem): Cholesterol biosynthesis 2
Organism: Homo sapiens
4 reactions and 3 genes.

reaction | equation | compartment | EC | gene rule | PMID
MAR01533: lanosterol D24-reductase | 5alpha-cholesta-7,24-dien-3beta-ol + H+ + NADPH -> lathosterol + NADP+ | cytosol | 1.3.1.72 | DHCR24 | 7946524
MAR01557: lathosterol,ferrocytochrome b5:oxygen oxidoreductase 5,6-dehydrogenating | H+ + lathosterol + NADH + O2 -> 2 H2O + NAD+ + provitamin D3 | cytosol | 1.14.19.20 | SC5D | 11731337, 7946524
MAR01565: cholesterol:NADP+ delta7-oxidoreductase | H+ + NADPH + provitamin D3 -> cholesterol + NADP+ | cytosol | 1.3.1.21 | DHCR7 | 15670717, 7946524, 9465114
MAR01558: lathosterol,ferrocytochrome b5:oxygen oxidoreductase 5,6-dehydrogenating | H+ + lathosterol + NADPH + O2 -> 2 H2O + NADP+ + provitamin D3 | cytosol | 1.14.19.20 | SC5D | 11731337, 7946524

Genes: DHCR24, SC5D, DHCR7